One subsystem of test (arendma/Crekapp), a genome-scale metabolic model of an organism or community that the file does not name: 30 reactions and 20 genes.

1. chitobiosyldiphosphodolichol beta-mannosyltransferase, EC 2.4.1.142
   PP-Dol(-a1)GlcNAc(4-b1)GlcNAc + GDP-D-mannose → PP-Dol(-a1)GlcNAc(4-b1)GlcNAc(4-b1)Man + GDP + H+  (cytosol)
   Genes: A0A2K3D3T2

2. alpha-1,3-mannosyltransferase (doldpglcnacglcnacmanman) (No1)
   PP-Dol(-a1)GlcNAc(4-b1)GlcNAc(4-b1)Man + GDP-D-mannose + 2.7778e-07 prot_A0A2K3E1V4 → PP-Dol(-a1)GlcNAc(4-b1)GlcNAc(4-b1)Man(3-a1)Man + GDP + H+  (cytosol)
   Genes: A0A2K3E1V4

3. alpha-1,6-mannosyltransferase (doldpglcnacglcnacman(man)man) (No1)
   PP-Dol(-a1)GlcNAc(4-b1)GlcNAc(4-b1)Man(3-a1)Man + GDP-D-mannose + 2.7778e-07 prot_A0A2K3E1V4 → PP-Dol(-a1)GlcNAc(4-b1)GlcNAc(4-b1)Man[(6-a1)Man](3-a1)Man + GDP + H+  (cytosol)
   Genes: A0A2K3E1V4

4. alpha-1,2-mannosyltransferase (doldpglcnacglcnacman(man)manman) (No1)
   PP-Dol(-a1)GlcNAc(4-b1)GlcNAc(4-b1)Man[(6-a1)Man](3-a1)Man + GDP-D-mannose + 2.7778e-07 prot_A8JCS3 → PP-Dol(-a1)GlcNAc(4-b1)GlcNAc(4-b1)Man[(6-a1)Man](3-a1)Man(2-a1)Man + GDP + H+  (cytosol)
   Genes: A8JCS3

5. alpha-1,2-mannosyltransferase (doldpglcnacglcnacman(man)manmanman) (No1)
   PP-Dol(-a1)GlcNAc(4-b1)GlcNAc(4-b1)Man[(6-a1)Man](3-a1)Man(2-a1)Man + GDP-D-mannose + 2.7778e-07 prot_A8JCS3 → PP-Dol(-a1)GlcNAc(4-b1)GlcNAc(4-b1)Man[(6-a1)Man](3-a1)Man(2-a1)Man(2-a1)Man + GDP + H+  (cytosol)
   Genes: A8JCS3

6. dolichyl-phosphate-mannose-glycolipid alpha-mannosyltransferase (doldpglcnacglcnacman(manman)manmanman), EC 2.4.1.130
   PP-Dol(-a1)GlcNAc(4-b1)GlcNAc(4-b1)Man[(6-a1)Man](3-a1)Man(2-a1)Man(2-a1)Man + Dolichyl phosphate D-mannose → PP-Dol(-a1)GlcNAc(4-b1)GlcNAc(4-b1)Man[(6-a1)Man(3-a1)Man](3-a1)Man(2-a1)Man(2-a1)Man + Dolichol phosphate + H+  (cytosol)

7. alpha-1,2-mannosyltransferase (doldpglcnacglcnacman(manmanman)manmanman), EC 2.4.1.-
   PP-Dol(-a1)GlcNAc(4-b1)GlcNAc(4-b1)Man[(6-a1)Man(3-a1)Man](3-a1)Man(2-a1)Man(2-a1)Man + Dolichyl phosphate D-mannose → PP-Dol(-a1)GlcNAc(4-b1)GlcNAc(4-b1)Man[(6-a1)Man(3-a1)Man(2-a1)Man](3-a1)Man(2-a1)Man(2-a1)Man + Dolichol phosphate + H+  (cytosol)

8. dolichyl-phosphate-mannose-glycolipid alpha-mannosyltransferase (doldpglcnacglcnacman(man(man)manman)manmanman), EC 2.4.1.130
   PP-Dol(-a1)GlcNAc(4-b1)GlcNAc(4-b1)Man[(6-a1)Man(3-a1)Man(2-a1)Man](3-a1)Man(2-a1)Man(2-a1)Man + Dolichyl phosphate D-mannose → PP-Dol(-a1)GlcNAc(4-b1)GlcNAc(4-b1)Man[(6-a1)Man[(6-a1)Man](3-a1)Man(2-a1)Man](3-a1)Man(2-a1)Man(2-a1)Man + Dolichol phosphate + H+  (cytosol)

9. alpha-1,2-mannosyltransferase (doldpglcnacglcnacman(man(manman)manman)manmanman), EC 2.4.1.-
   PP-Dol(-a1)GlcNAc(4-b1)GlcNAc(4-b1)Man[(6-a1)Man[(6-a1)Man](3-a1)Man(2-a1)Man](3-a1)Man(2-a1)Man(2-a1)Man + Dolichyl phosphate D-mannose → PP-Dol(-a1)GlcNAc(4-b1)GlcNAc(4-b1)Man[(6-a1)Man[(6-a1)Man(2-a1)Man](3-a1)Man(2-a1)Man](3-a1)Man(2-a1)Man(2-a1)Man + Dolichol phosphate + H+  (cytosol)

10. alpha-1,3-glucosyltransferase (doldpglcnacglcnacman(man(manman)manman)manmanmanglc) (No1)
   PP-Dol(-a1)GlcNAc(4-b1)GlcNAc(4-b1)Man[(6-a1)Man[(6-a1)Man(2-a1)Man](3-a1)Man(2-a1)Man](3-a1)Man(2-a1)Man(2-a1)Man + Dolichyl beta-D-glucosyl phosphate + 2.7778e-07 prot_A0A2K3CU77 → PP-Dol(-a1)GlcNAc(4-b1)GlcNAc(4-b1)Man[(6-a1)Man[(6-a1)Man(2-a1)Man](3-a1)Man(2-a1)Man](3-a1)Man(2-a1)Man(2-a1)Man(3-a1)Glc + Dolichol phosphate + H+  (cytosol)
   Genes: A0A2K3CU77

11. alpha-1,3-glucosyltransferase (doldpglcnacglcnacman(man(manman)manman)manmanmanglcglc) (No1)
   PP-Dol(-a1)GlcNAc(4-b1)GlcNAc(4-b1)Man[(6-a1)Man[(6-a1)Man(2-a1)Man](3-a1)Man(2-a1)Man](3-a1)Man(2-a1)Man(2-a1)Man(3-a1)Glc + Dolichyl beta-D-glucosyl phosphate + 2.7778e-07 prot_A0A2K3DFW7 → PP-Dol(-a1)GlcNAc(4-b1)GlcNAc(4-b1)Man[(6-a1)Man[(6-a1)Man(2-a1)Man](3-a1)Man(2-a1)Man](3-a1)Man(2-a1)Man(2-a1)Man(3-a1)Glc(3-a1)Glc + Dolichol phosphate + H+  (cytosol)
   Genes: A0A2K3DFW7

12. alpha-1,2-glucosyltransferase (doldpglcnacglcnacman(man(manman)manman)manmanmanglcglcglc), EC 2.4.1.-
   PP-Dol(-a1)GlcNAc(4-b1)GlcNAc(4-b1)Man[(6-a1)Man[(6-a1)Man(2-a1)Man](3-a1)Man(2-a1)Man](3-a1)Man(2-a1)Man(2-a1)Man(3-a1)Glc(3-a1)Glc + Dolichyl beta-D-glucosyl phosphate → PP-Dol(-a1)GlcNAc(4-b1)GlcNAc(4-b1)Man[(6-a1)Man[(6-a1)Man(2-a1)Man](3-a1)Man(2-a1)Man](3-a1)Man(2-a1)Man(2-a1)Man(3-a1)Glc(3-a1)Glc(2-a1)Glc + Dolichol phosphate + H+  (cytosol)

13. dolichyl-diphosphooligosaccharide-protein glycotransferase (arm)
   protein-linked asparagine residue (N-glycosylation site) + PP-Dol(-a1)GlcNAc(4-b1)GlcNAc(4-b1)Man[(6-a1)Man[(6-a1)Man(2-a1)Man](3-a1)Man(2-a1)Man](3-a1)Man(2-a1)Man(2-a1)Man(3-a1)Glc(3-a1)Glc(2-a1)Glc → pmet_DOLASNT  (cytosol)
   Genes: (A0A2K3D477 and A0A2K3DH22 and A0A2K3CXI7 and A0A2K3DDT9) or (A0A2K3D477 and A0A2K3DH22 and A0A2K3CXI7 and A0A2K3DJV9)

14. dolichyl-diphosphooligosaccharide-protein glycotransferase (No1)
   pmet_DOLASNT + 0.024172 prot_A0A2K3CXI7 + 0.024172 prot_A0A2K3D477 + 0.024172 prot_A0A2K3DDT9 + 0.024172 prot_A0A2K3DH22 → Asn(-b1)GlcNAc(4-b1)GlcNAc(4-b1)Man[(6-a1)Man[(6-a1)Man(2-a1)Man](3-a1)Man(2-a1)Man](3-a1)Man(2-a1)Man(2-a1)Man(3-a1)Glc(3-a1)Glc(2-a1)Glc + Dolichyl diphosphate + 3 H+  (cytosol)
   Genes: A0A2K3D477 and A0A2K3DH22 and A0A2K3CXI7 and A0A2K3DDT9

15. mannosyl-oligosaccharide glucosidase (asnglcnacglcnacman(man(manman)manman)manmanmanglcglc) (glc-A), EC 3.2.1.106
   Asn(-b1)GlcNAc(4-b1)GlcNAc(4-b1)Man[(6-a1)Man[(6-a1)Man(2-a1)Man](3-a1)Man(2-a1)Man](3-a1)Man(2-a1)Man(2-a1)Man(3-a1)Glc(3-a1)Glc(2-a1)Glc + H2O → Asn(-b1)GlcNAc(4-b1)GlcNAc(4-b1)Man[(6-a1)Man[(6-a1)Man(2-a1)Man](3-a1)Man(2-a1)Man](3-a1)Man(2-a1)Man(2-a1)Man(3-a1)Glc(3-a1)Glc + alpha-D-glucose  (cytosol)
   Genes: A0A2K3D0A9

16. glucan 1,3-alpha-glucosidase (asnglcnacglcnacman(man(manman)manman)manmanmanglc) (glc-A), EC 3.2.1.84
   Asn(-b1)GlcNAc(4-b1)GlcNAc(4-b1)Man[(6-a1)Man[(6-a1)Man(2-a1)Man](3-a1)Man(2-a1)Man](3-a1)Man(2-a1)Man(2-a1)Man(3-a1)Glc(3-a1)Glc + H2O → Asn(-b1)GlcNAc(4-b1)GlcNAc(4-b1)Man[(6-a1)Man[(6-a1)Man(2-a1)Man](3-a1)Man(2-a1)Man](3-a1)Man(2-a1)Man(2-a1)Man(3-a1)Glc + alpha-D-glucose  (cytosol)
   Genes: A0A2K3DYA8

17. glucan 1,3-alpha-glucosidase (asnglcnacglcnacman(man(manman)manman)manmanman) (glc-A), EC 3.2.1.84
   Asn(-b1)GlcNAc(4-b1)GlcNAc(4-b1)Man[(6-a1)Man[(6-a1)Man(2-a1)Man](3-a1)Man(2-a1)Man](3-a1)Man(2-a1)Man(2-a1)Man(3-a1)Glc + H2O → Asn(-b1)GlcNAc(4-b1)GlcNAc(4-b1)Man[(6-a1)Man[(6-a1)Man(2-a1)Man](3-a1)Man(2-a1)Man](3-a1)Man(2-a1)Man(2-a1)Man + alpha-D-glucose  (cytosol)
   Genes: A0A2K3DYA8

18. mannosyl-oligosaccharide 1,2-alpha-mannosidase (asnglcnacglcnacman(man(man)man)man) (arm)
   Asn(-b1)GlcNAc(4-b1)GlcNAc(4-b1)Man[(6-a1)Man[(6-a1)Man(2-a1)Man](3-a1)Man(2-a1)Man](3-a1)Man(2-a1)Man(2-a1)Man + 4 H2O → pmet_MM1  (cytosol)
   Genes: A0A2K3DK84 or A0A2K3DR64

19. mannosyl-oligosaccharide 1,2-alpha-mannosidase (asnglcnacglcnacman(man(man)man)man) (No1)
   3.4796e-09 prot_A0A2K3DK84 + pmet_MM1 → Asn(-b1)GlcNAc(4-b1)GlcNAc(4-b1)Man[(6-a1)Man[(6-a1)Man](3-a1)Man](3-a1)Man + 4 D-Mannose  (cytosol)
   Genes: A0A2K3DK84

20. mannosyl-oligosaccharide 1,3-1,6-alpha-mannosidase (asnglcnacglcnacman(man)man) (No1)
   Asn(-b1)GlcNAc(4-b1)GlcNAc(4-b1)Man[(6-a1)Man[(6-a1)Man](3-a1)Man](3-a1)Man + 2 H2O + 3.23e-05 prot_A0A2K3DAA6 → Asn(-b1)GlcNAc(4-b1)GlcNAc(4-b1)Man[(6-a1)Man](3-a1)Man + 2 D-Mannose  (cytosol)
   Genes: A0A2K3DAA6

21. mannosyl-oligosaccharide 1,2-alpha-mannosidase (asnglcnacglcnacman(man(man)man)man) (No2)
   3.4796e-09 prot_A0A2K3DR64 + pmet_MM1 → Asn(-b1)GlcNAc(4-b1)GlcNAc(4-b1)Man[(6-a1)Man[(6-a1)Man](3-a1)Man](3-a1)Man + 4 D-Mannose  (cytosol)
   Genes: A0A2K3DR64

22. glucan 1,3-alpha-glucosidase (asnglcnacglcnacman(man(manman)manman)manmanman) (glc-B), EC 3.2.1.84
   Asn(-b1)GlcNAc(4-b1)GlcNAc(4-b1)Man[(6-a1)Man[(6-a1)Man(2-a1)Man](3-a1)Man(2-a1)Man](3-a1)Man(2-a1)Man(2-a1)Man(3-a1)Glc + H2O → Asn(-b1)GlcNAc(4-b1)GlcNAc(4-b1)Man[(6-a1)Man[(6-a1)Man(2-a1)Man](3-a1)Man(2-a1)Man](3-a1)Man(2-a1)Man(2-a1)Man + beta-D-glucose  (cytosol)
   Genes: A0A2K3DYA8

23. glucan 1,3-alpha-glucosidase (asnglcnacglcnacman(man(manman)manman)manmanmanglc) (glc-B), EC 3.2.1.84
   Asn(-b1)GlcNAc(4-b1)GlcNAc(4-b1)Man[(6-a1)Man[(6-a1)Man(2-a1)Man](3-a1)Man(2-a1)Man](3-a1)Man(2-a1)Man(2-a1)Man(3-a1)Glc(3-a1)Glc + H2O → Asn(-b1)GlcNAc(4-b1)GlcNAc(4-b1)Man[(6-a1)Man[(6-a1)Man(2-a1)Man](3-a1)Man(2-a1)Man](3-a1)Man(2-a1)Man(2-a1)Man(3-a1)Glc + beta-D-glucose  (cytosol)
   Genes: A0A2K3DYA8

24. mannosyl-oligosaccharide glucosidase (asnglcnacglcnacman(man(manman)manman)manmanmanglcglc) (glc-B), EC 3.2.1.106
   Asn(-b1)GlcNAc(4-b1)GlcNAc(4-b1)Man[(6-a1)Man[(6-a1)Man(2-a1)Man](3-a1)Man(2-a1)Man](3-a1)Man(2-a1)Man(2-a1)Man(3-a1)Glc(3-a1)Glc(2-a1)Glc + H2O → Asn(-b1)GlcNAc(4-b1)GlcNAc(4-b1)Man[(6-a1)Man[(6-a1)Man(2-a1)Man](3-a1)Man(2-a1)Man](3-a1)Man(2-a1)Man(2-a1)Man(3-a1)Glc(3-a1)Glc + beta-D-glucose  (cytosol)
   Genes: A0A2K3D0A9

25. dolichyl-diphosphate phosphohydrolase, EC 3.6.1.43
   Dolichyl diphosphate + H2O → Dolichol phosphate + H+ + Phosphate  (cytosol)
   Genes: A0A2K3DQJ9

26. dolichyl-phosphate beta-D-mannosyltransferase (No1)
   Dolichol phosphate + GDP-D-mannose + 3.9179e-06 prot_A8J2N5 → Dolichyl phosphate D-mannose + GDP  (cytosol)
   Genes: A8J2N5

27. UDP-GlcNAc:dolichyl-phosphate N-acetylglucosaminephosphotransferase (No1)
   Dolichol phosphate + 2 H+ + UDP-N-acetyl-D-glucosamine + 0.00023148 prot_A0A2K3CTN1 → PP-Dol(-a1)GlcNAc + UMP  (cytosol)
   Genes: A0A2K3CTN1

28. UDP-GlcNAc:dolichyl-pyrophosphoryl-GlcNAc GlcNAc transferase (No1)
   PP-Dol(-a1)GlcNAc + UDP-N-acetyl-D-glucosamine + 2.7778e-07 prot_A8HUH8 → PP-Dol(-a1)GlcNAc(4-b1)GlcNAc + H+ + UDP  (cytosol)
   Genes: A8HUH8

29. dolichyl-phosphate beta-glucosyltransferase (No1)
   Dolichol phosphate + UDP-glucose + 3.1211e-05 prot_A0A2K3CSY8 → Dolichyl beta-D-glucosyl phosphate + UDP  (cytosol)
   Genes: A0A2K3CSY8

30. dolichyl-diphosphooligosaccharide-protein glycotransferase (No2)
   pmet_DOLASNT + 0.024172 prot_A0A2K3CXI7 + 0.024172 prot_A0A2K3D477 + 0.024172 prot_A0A2K3DH22 + 0.024172 prot_A0A2K3DJV9 → Asn(-b1)GlcNAc(4-b1)GlcNAc(4-b1)Man[(6-a1)Man[(6-a1)Man(2-a1)Man](3-a1)Man(2-a1)Man](3-a1)Man(2-a1)Man(2-a1)Man(3-a1)Glc(3-a1)Glc(2-a1)Glc + Dolichyl diphosphate + 3 H+  (cytosol)
   Genes: A0A2K3D477 and A0A2K3DH22 and A0A2K3CXI7 and A0A2K3DJV9

Subsystem: N-Glycan biosynthesis